One subsystem of blankName (saracardoso/Metabolic_Models), a genome-scale metabolic model of Homo sapiens: 21 reactions and 14 genes.

1. MAR03218, EC 1.3.8.7, 1.3.8.8, 1.3.8.9, 1.3.99.-
   (13Z)-docosenoyl-CoA + FAD → FADH2 + trans,cis-2,13-docosadienoyl-CoA  (mitochondria)
   Genes: ACADVL or ACADL or ACADM or ACAD9

2. MAR03219, EC 4.2.1.17
   H2O + trans,cis-2,13-docosadienoyl-CoA → 3(S)-hydroxy-13-cis-docosenoyl-CoA  (mitochondria)
   Genes: HADHA and EHHADH and ECHS1

3. MAR03220, EC 1.1.1.35, 1.1.1.211
   3(S)-hydroxy-13-cis-docosenoyl-CoA + NAD+ → 3-oxo-13cis-docosenoyl-CoA + H+ + NADH  (mitochondria)
   Genes: HSD17B10 and HADHA and HADH

4. MAR03221, EC 2.3.1.16, 1.1.1.211
   3-oxo-13cis-docosenoyl-CoA + CoA → (11Z)-eicosenoyl-CoA + acetyl-CoA  (mitochondria)
   Genes: HADHA and HADHB and ACAA2

5. MAR03222, EC 1.3.8.7, 1.3.8.8, 1.3.8.9, 1.3.99.-
   (11Z)-eicosenoyl-CoA + FAD → FADH2 + trans,cis-2,11-eicosadienoyl-CoA  (mitochondria)
   Genes: ACADVL or ACADL or ACADM or ACAD9

6. MAR03223, EC 4.2.1.17
   H2O + trans,cis-2,11-eicosadienoyl-CoA → 3(S)-hydroxy-11-cis-eicosenoyl-CoA  (mitochondria)
   Genes: HADHA and EHHADH and ECHS1

7. MAR03224, EC 1.1.1.35, 1.1.1.211
   3(S)-hydroxy-11-cis-eicosenoyl-CoA + NAD+ → 3-oxo-11-cis-eicosenoyl-CoA + H+ + NADH  (mitochondria)
   Genes: HSD17B10 and HADHA and HADH

8. MAR03225, EC 2.3.1.16, 1.1.1.211
   3-oxo-11-cis-eicosenoyl-CoA + CoA → acetyl-CoA + oleoyl-CoA  (mitochondria)
   Genes: HADHA and HADHB and ACAA2

9. MAR03226, EC 1.3.8.7, 1.3.8.8, 1.3.8.9, 1.3.99.-
   FAD + oleoyl-CoA → FADH2 + trans,cis-octadeca-2,9-dienoyl-CoA  (mitochondria)
   Genes: ACADVL or ACADL or ACADM or ACAD9

10. MAR03227, EC 4.2.1.17
   H2O + trans,cis-octadeca-2,9-dienoyl-CoA → (S)-3-hydroxyoleyleoyl-CoA  (mitochondria)
   Genes: HADHA and EHHADH and ECHS1

11. MAR03228, EC 1.1.1.35, 1.1.1.211
   (S)-3-hydroxyoleyleoyl-CoA + NAD+ → 3-oxooleoyl-CoA + H+ + NADH  (mitochondria)
   Genes: HSD17B10 and HADHA and HADH

12. MAR03229, EC 2.3.1.16, 1.1.1.211
   3-oxooleoyl-CoA + CoA → 7-hexadecenoyl-CoA + acetyl-CoA  (mitochondria)
   Genes: HADHA and HADHB and ACAA2

13. MAR03230, EC 1.3.8.7, 1.3.8.8, 1.3.8.9, 1.3.99.-
   7-hexadecenoyl-CoA + FAD → FADH2 + trans,cis-hexadeca-2,7-dienoyl-CoA  (mitochondria)
   Genes: ACADVL or ACADL or ACADM or ACAD9
   Evidence: PMID 1047780, 8973539, 11135616

14. MAR03231, EC 4.2.1.17
   H2O + trans,cis-hexadeca-2,7-dienoyl-CoA → (S)-3-hydroxy-7-hexadecenoyl-CoA  (mitochondria)
   Genes: HADHA and EHHADH and ECHS1
   Evidence: PMID 9920399, 10407780, 9568246, 7923814

15. MAR03232, EC 1.1.1.35, 1.1.1.211
   (S)-3-hydroxy-7-hexadecenoyl-CoA + NAD+ → 3-oxo-7-hexadecenoyl-CoA + H+ + NADH  (mitochondria)
   Genes: HSD17B10 and HADHA and HADH
   Evidence: PMID 7923814, 8319713, 11427448, 9920399

16. MAR03233, EC 2.3.1.16, 1.1.1.211
   3-oxo-7-hexadecenoyl-CoA + CoA → 5-tetradecenoyl-CoA + acetyl-CoA  (mitochondria)
   Genes: HADHA and HADHB and ACAA2
   Evidence: PMID 7923814, 9920399, 9568246

17. MAR03234, EC 1.3.8.7, 1.3.8.8, 1.3.8.9, 1.3.99.-
   5-tetradecenoyl-CoA + FAD → FADH2 + trans,cis-myristo-2,5-dienoyl-CoA  (mitochondria)
   Genes: ACADVL or ACADL or ACADM or ACAD9
   Evidence: PMID 1047780, 8973539, 11135616

18. MAR03235, EC 4.2.1.17
   H2O + trans,cis-myristo-2,5-dienoyl-CoA → cis-(3S)-hydroxytetradec-5-enoyl-CoA  (mitochondria)
   Genes: HADHA and EHHADH and ECHS1
   Evidence: PMID 9568246, 7923814, 9920399, 10407780

19. MAR03236, EC 1.1.1.35, 1.1.1.211
   cis-(3S)-hydroxytetradec-5-enoyl-CoA + NAD+ → 3-oxomyrist-5-enoyl-CoA + H+ + NADH  (mitochondria)
   Genes: HSD17B10 and HADHA and HADH
   Evidence: PMID 8319713, 11427448, 9920399, 7923814

20. MAR03237, EC 2.3.1.16, 1.1.1.211
   3-oxomyrist-5-enoyl-CoA + CoA → (3Z)-dodecenoyl-CoA + acetyl-CoA  (mitochondria)
   Genes: HADHA and HADHB and ACAA2
   Evidence: PMID 9920399, 9568246, 7923814

21. MAR03239, EC 5.3.3.8, 5.3.3.-
   (2E)-dodecenoyl-CoA ⇌ (3Z)-dodecenoyl-CoA  (mitochondria)
   Genes: ECH1 or ECI1 or ECI2
   Evidence: PMID 8486162

Subsystem: Beta oxidation of unsaturated fatty acids (n-9) (mitochondrial)